Glutathione metabolism in Ruminococcus flavefaciens
Subsystem of 1265.0 (lanl/friendlyNets), a genome-scale metabolic model of Ruminococcus flavefaciens. It holds 3 reactions and 5 genes.
The model file names no subsystems; reactions are grouped by the subsystem or pathway that their identifiers have in BiGG, VMH, KEGG or MetaCyc, so a group may be only a fragment of its pathway.

- H2O + Cys-Gly <=> Glycine + L-Cysteine in the cytosol. L-cysteinylglycine dipeptidase (EC 3.4.11.1, 3.4.11.2, 3.4.11.23), encoded by MCM1230576.1 or MCM1232064.1 or MCM1228805.1.
- L-Glutamate + L-Cysteine + ATP => Phosphate + gamma-Glutamylcysteine + ADP + H+ in the cytosol. L-Glutamate:L-cysteine gamma-ligase (ADP-forming) (EC 6.3.2.2), encoded by MCM1231318.1.
- 2 GSH + H2O2 => Oxidized glutathione + 2 H2O in the cytosol. Glutathione:hydrogen-peroxide oxidoreductase (EC 1.11.1.9), encoded by MCM1235085.1.